Other Amino Acid Metabolism in an organism or community that the file does not name
Subsystem of 1167 (emmaatlls/git_repository_emma), a genome-scale metabolic model of an organism or community that the file does not name. It holds 3 reactions and 2 genes.
The model file names no subsystems; reactions are grouped by the subsystem or pathway that their identifiers have in BiGG, VMH, KEGG or MetaCyc, so a group may be only a fragment of its pathway.

reaction | equation | compartment | EC | gene rule | PMID
4 acetamidobutyrate deacetylase | 4 Acetamidobutanoate + H2O → 4-Aminobutanoate + Acetate | cytosol | 3.5.1.63 | - | -
Amidase | Acetamide + H2O → Acetate + Ammonium | cytosol | 3.5.1.4 | BDLOJB_02153 | -
G glutamyltransferase | L-Alanine + Reduced glutathione → Cys Gly + 5 L Glutamyl L alanine | cytosol | 2.3.2.2 | BDLOJB_00685 | -

Genes: BDLOJB_02153, BDLOJB_00685